De Novo Triacylglycerol Biosynthesis TG(22:0/14:1(9Z)/20:2(11Z,14Z)) (PW162885)

Organism: Bos taurus
Category: Metabolic
Propagated by homology from PW036983

Summary:
A triglyceride (TG, triacylglycerol, TAG, or triacylglyceride) is an ester derived from glycerol and three fatty acids. Triglycerides are the main constituents of body fat in humans and other animals, as well as vegetable fat. They are also present in the blood to enable the bidirectional transference of adipose fat and blood glucose from the liver, and are a major component of human skin oils. (Wikipedia) De novo biosynthesis of triglycerides is also known as the phosphatidic acid pathway, and it is mainly associated with the liver and adipose tissue. All membrane-localized enzymes are coloured dark green in the image. First, dihydroxyacetone phosphate (or glycerone phosphate) from glycolysis is used by the cytosolic enzyme glycerol-3-phosphate dehydrogenase [NAD(+)] to synthesize sn-glycerol 3-phosphate. Second, the mitochondrial outer membrane enzyme glycerol-3-phosphate acyltransferase esterifies an acyl-group to the sn-1 position of sn-glycerol 3-phosphate to form 1-acyl-sn-glycerol 3-phosphate (lysophosphatidic acid or LPA). The next three steps are localized to the endoplasmic reticulum membrane. The enzyme 1-acyl-sn-glycerol-3-phosphate acyltransferase converts LPA into phosphatidic acid (1,2-diacyl-sn-glycerol 3-phosphate) by esterifying an acyl-group to the sn-2 position of the glycerol backbone. Next, magnesium-dependent phosphatidate phosphatase catalyzes the conversion of phosphatidic acid into diacylglycerol. Last, the enzyme diacylglycerol O-acyltransferase synthesizes triacylglycerol from diacylglycerol and a fatty acyl-CoA.

Proteins:
Glycerol-3-phosphate dehydrogenase [NAD(+)], cytoplasmic (GPD1, Q5EA88)

Metabolites:
Coenzyme A; DG(22:0/14:1(9Z)/0:0); Dihydroxyacetone phosphate; Docosanoyl-CoA; Eicosadienoyl-CoA; Glycerol 3-phosphate; Hydrogen Ion; LysoPA(22:0/0:0); Myristoleoyl-CoA; NAD; NADH; PA(22:0/14:1(9Z)); Phosphate; TG(22:0/14:1(9Z)/20:2(11Z,14Z)); Water

Reactions among these elements:
1. Dihydroxyacetone phosphate + NADH => Glycerol 3-phosphate + NAD; catalysed by Glycerol-3-phosphate dehydrogenase [NAD(+)], cytoplasmic (GPD1)
2. Docosanoyl-CoA + Glycerol 3-phosphate => Coenzyme A + LysoPA(22:0/0:0); catalysed by Glycerol-3-phosphate acyltransferase (GNPAT)
3. LysoPA(22:0/0:0) + Myristoleoyl-CoA => Coenzyme A + PA(22:0/14:1(9Z)); catalysed by 1-Acyl-sn-glycerol-3-phosphate acyltransferase
4. PA(22:0/14:1(9Z)) + Water => DG(22:0/14:1(9Z)/0:0) + Phosphate; catalysed by Phosphatidate phosphatase
5. DG(22:0/14:1(9Z)/0:0) + Eicosadienoyl-CoA => TG(22:0/14:1(9Z)/20:2(11Z,14Z)) + Coenzyme A; catalysed by Diacylglycerol O-acyltransferase